# Phosphotransferase system (PTS) - Klebsiella michiganensis M1
KEGG pathway kom02060
Organism: Klebsiella michiganensis M1 (Prokaryotes > Bacteria > Enterobacteria > Klebsiella)
Derived from the reference map by orthology, which does not show that the pathway is active here.
Class: Environmental Information Processing > Membrane transport

The phosphoenolpyruvate (PEP)-dependent phosphotransferase system (PTS) is a major mechanism used by bacteria for uptake of carbohydrates, particularly hexoses, hexitols, and disaccharides, where the source of energy is from PEP. The PTS consists of two general components, enzyme I (EI) and histidine phosphocarrier protein (HPr), and of membrane-bound sugar specific permeases (enzymes II). Each enzyme II (EII) complex consists of one or two hydrophobic integral membrane domains (domains C and D) and two hydrophilic domains (domains A and B). EII complexes may exist as distinct proteins or as a single multidomain protein. The PTS catalyzes the uptake of carbohydrates and their conversion into their respective phosphoesters during transport. There are four successive phosphoryl transfers in the PTS. Initial autophosphorylation of EI, using PEP as a substrate, is followed by transfer of the phosphoryl group from EI to HPr. EIIA catalyzes the self-phosphoryl transfer from HPr after which the phosphoryl group is transferred to histidine or cysteine residues of EIIB. The sugar is transported through the membrane-bound EIIC and is phosphorylated by the appropriate sugar-specific EIIB.

[Interactions and regulation (reference wiring, genes placed by orthology)]
* HR38_25010 [ptsI] activates HR38_29655 [ptsH]/HR38_25005 [ptsH] by phosphorylation.
* HR38_29655 [ptsH]/HR38_25005 [ptsH] activates the complex of HR38_25015 [crr] + HR38_15865 [ptsG], HR38_13135 [nagE], the complex of HR38_20220 [malX] + HR38_25015 [crr], HR38_12115 [scrA], HR38_23795 [bglF]/HR38_12080 [bglF], the complex of HR38_26750 [ascF] + HR38_25015 [crr], the complex of HR38_07975 [treB] + HR38_25015 [crr], the complex of murP + HR38_25015 [crr], the complex of HR38_07965 [celB] group (HR38_07965 [celB], HR38_16490 [celB], HR38_19350 [celB], HR38_00135 [celB], HR38_26855 [celB], HR38_26865 [celB], HR38_08960 [celB]) + HR38_07955 [celA] group (HR38_07955 [celA], HR38_06580 [celA], HR38_16485 [celA], HR38_04825 [celA], HR38_17340 [celA], HR38_26860 [celA]) + HR38_06575 [celC] group (HR38_06575 [celC], HR38_16495 [celC], HR38_04835 [celC], HR38_26870 [celC]), HR38_21650 [cmtB]/HR38_22925 [cmtB]/HR38_04250 [mtlA], the complex of HR38_21965 [manZ]/HR38_14865 [manZ] + HR38_21960 [manY]/HR38_14870 [manY] + HR38_05500 [manXa]/HR38_21955 [manX]/HR38_14860 [manX], the complex of HR38_12295 [levG] + HR38_12290 [levF] + HR38_12285 [levE], the complex of HR38_06775 [sorM] + HR38_06780 [sorA] + HR38_06785 [sorB] + HR38_06790 [sorF], the complex of HR38_02055 [agaV] + HR38_02065 [agaE] + HR38_02060 [agaW] + HR38_02070 [agaF], HR38_02070 [agaF], the complex of srlE + HR38_26690 [srlB] + srlA, the complex of HR38_29685 [gatB] + gatC/HR38_29680 [gatC] + HR38_29690 [gatA], the complex of HR38_24585 [ulaA] group (HR38_24585 [ulaA], HR38_07635 [ulaA], HR38_05520 [ulaA], HR38_14475 [ulaA], HR38_19130 [ulaA]) + HR38_24595 [ulaC] group (HR38_24595 [ulaC], HR38_07645 [ulaC], HR38_05535 [ulaC], HR38_14460 [ulaC], HR38_19140 [ulaC]) + HR38_24590 [ulaB] group (HR38_24590 [ulaB], HR38_07640 [ulaB], HR38_05515 [ulaB], HR38_14480 [ulaB], HR38_19135 [ulaB]), the complex of HR38_00790 [dgaB] + HR38_00785 [dgaA] + HR38_00800 [dgaD] + HR38_00795 [dgaC] and the complex of HR38_08880 [gfrD] + HR38_08875 [gfrC]/HR38_05485 [gfrC] + HR38_08870 [gfrB] + HR38_08865 [gfrA] by phosphorylation.
* The complex of HR38_25015 [crr] + HR38_15865 [ptsG] is linked to D-Glucose 6-phosphate (relation type not given).
* The complex of HR38_21965 [manZ]/HR38_14865 [manZ] + HR38_21960 [manY]/HR38_14870 [manY] + HR38_05500 [manXa]/HR38_21955 [manX]/HR38_14860 [manX] is linked to D-Mannose 6-phosphate (relation type not given).
* HR38_13135 [nagE] is linked to N-Acetyl-D-glucosamine 6-phosphate (relation type not given).
* The complex of HR38_20220 [malX] + HR38_25015 [crr] is linked to Maltose 6'-phosphate/D-Glucose 6-phosphate (relation type not given).
* The complex of HR38_08880 [gfrD] + HR38_08875 [gfrC]/HR38_05485 [gfrC] + HR38_08870 [gfrB] + HR38_08865 [gfrA] is linked to Fructoselysine 6-phosphate/Glucoselysine-6-phosphate (relation type not given).
* The complex of HR38_06775 [sorM] + HR38_06780 [sorA] + HR38_06785 [sorB] + HR38_06790 [sorF] is linked to Sorbose 1-phosphate (relation type not given).
* The complex of HR38_12295 [levG] + HR38_12290 [levF] + HR38_12285 [levE] is linked to D-Fructose 1-phosphate (relation type not given).
* HR38_23795 [bglF]/HR38_12080 [bglF] is linked to Arbutin 6-phosphate/Salicin 6-phosphate (relation type not given).
* HR38_12115 [scrA] is linked to Sucrose 6-phosphate (relation type not given).
* The complex of HR38_26750 [ascF] + HR38_25015 [crr] is linked to Arbutin 6-phosphate/Salicin 6-phosphate/6-Phospho-beta-D-glucosyl-(1,4)-D-glucose (relation type not given).
* HR38_02070 [agaF] is linked to D-Galactosamine 6-phosphate (relation type not given).
* The complex of HR38_02055 [agaV] + HR38_02065 [agaE] + HR38_02060 [agaW] + HR38_02070 [agaF] is linked to N-Acetyl-D-galactosamine 6-phosphate (relation type not given).
* The complex of murP + HR38_25015 [crr] is linked to N-Acetylmuramic acid 6-phosphate (relation type not given).
* The complex of HR38_07975 [treB] + HR38_25015 [crr] is linked to alpha,alpha'-Trehalose 6-phosphate (relation type not given).
* The complex of HR38_00790 [dgaB] + HR38_00785 [dgaA] + HR38_00800 [dgaD] + HR38_00795 [dgaC] is linked to D-Glucosaminate-6-phosphate (relation type not given).
* The complex of HR38_29685 [gatB] + gatC/HR38_29680 [gatC] + HR38_29690 [gatA] is linked to Galactitol 1-phosphate (relation type not given).
* The complex of srlE + HR38_26690 [srlB] + srlA is linked to Sorbitol 6-phosphate (relation type not given).
* HR38_21650 [cmtB]/HR38_22925 [cmtB]/HR38_04250 [mtlA] is linked to D-Mannitol 1-phosphate (relation type not given).
* The complex of HR38_24585 [ulaA] group + HR38_24595 [ulaC] group + HR38_24590 [ulaB] group is linked to L-Ascorbate 6-phosphate (relation type not given).
* The complex of HR38_07965 [celB] group + HR38_07955 [celA] group + HR38_06575 [celC] group is linked to N,N'-Diacetylchitobiose 6'-phosphate/6-Phospho-beta-D-glucosyl-(1,4)-D-glucose (relation type not given).
* HR38_25010 [ptsI] activates HR38_23955 [fruB]/HR38_29655 [ptsH]/HR38_25005 [ptsH] by phosphorylation.
* HR38_23955 [fruB]/HR38_29655 [ptsH]/HR38_25005 [ptsH] activates HR38_04620 [fruA] group (HR38_04620 [fruA], HR38_23945 [fruA], HR38_04625 [fruAb], HR38_04630 [fruB]) by phosphorylation.
* D-Glucose is linked to the complex of HR38_25015 [crr] + HR38_15865 [ptsG] (relation type not given).
* D-Mannose is linked to the complex of HR38_21965 [manZ]/HR38_14865 [manZ] + HR38_21960 [manY]/HR38_14870 [manY] + HR38_05500 [manXa]/HR38_21955 [manX]/HR38_14860 [manX] (relation type not given).
* fruK is linked to beta-D-Fructose 1,6-bisphosphate (relation type not given).
* N-Acetyl-D-glucosamine is linked to HR38_13135 [nagE] (relation type not given).
* Maltose/D-Glucose is linked to the complex of HR38_20220 [malX] + HR38_25015 [crr] (relation type not given).
* D-Fructose is linked to the complex of HR38_12295 [levG] + HR38_12290 [levF] + HR38_12285 [levE] (relation type not given).
* Sorbose is linked to the complex of HR38_06775 [sorM] + HR38_06780 [sorA] + HR38_06785 [sorB] + HR38_06790 [sorF] (relation type not given).
* Fructoselysine/Glucoselysine is linked to the complex of HR38_08880 [gfrD] + HR38_08875 [gfrC]/HR38_05485 [gfrC] + HR38_08870 [gfrB] + HR38_08865 [gfrA] (relation type not given).
* HR38_00075 [ptsP] activates HR38_02390 [ptsO] by phosphorylation.
* HR38_02390 [ptsO] activates HR38_02380 [ptsN] by phosphorylation.
* Sucrose is linked to HR38_12115 [scrA] (relation type not given).
* Arbutin/Salicin is linked to HR38_23795 [bglF]/HR38_12080 [bglF] (relation type not given).
* Arbutin/Salicin/Cellobiose is linked to the complex of HR38_26750 [ascF] + HR38_25015 [crr] (relation type not given).
* N-Acetyl-D-galactosamine is linked to the complex of HR38_02055 [agaV] + HR38_02065 [agaE] + HR38_02060 [agaW] + HR38_02070 [agaF] (relation type not given).
* D-Galactosamine is linked to HR38_02070 [agaF] (relation type not given).
* Nitrogen is linked to HR38_02380 [ptsN] (relation type not given).
* alpha,alpha-Trehalose is linked to the complex of HR38_07975 [treB] + HR38_25015 [crr] (relation type not given).
* N-Acetylmuramate is linked to the complex of murP + HR38_25015 [crr] (relation type not given).
* D-Sorbitol is linked to the complex of srlE + HR38_26690 [srlB] + srlA (relation type not given).
* Galactitol is linked to the complex of HR38_29685 [gatB] + gatC/HR38_29680 [gatC] + HR38_29690 [gatA] (relation type not given).
* 2-Amino-2-deoxy-D-gluconate is linked to the complex of HR38_00790 [dgaB] + HR38_00785 [dgaA] + HR38_00800 [dgaD] + HR38_00795 [dgaC] (relation type not given).
* Mannitol is linked to HR38_21650 [cmtB]/HR38_22925 [cmtB]/HR38_04250 [mtlA] (relation type not given).
* Ascorbate is linked to the complex of HR38_24585 [ulaA] group + HR38_24595 [ulaC] group + HR38_24590 [ulaB] group (relation type not given).
* Cellobiose/Chitobiose is linked to the complex of HR38_07965 [celB] group + HR38_07955 [celA] group + HR38_06575 [celC] group (relation type not given).

[Genes]
* HR38_25010: phosphoenolpyruvate-protein phosphotransferase [K08483; EC 2.7.3.9]
* HR38_29655: PTS sugar transporter [K02784]
* HR38_25005: PTS sugar transporter [K02784]
* HR38_25015: PTS system glucose-specific transporter subunit IIA [K02777; EC 2.7.1.-]
* HR38_15865: PTS glucose-specific subunit IIBC [K02779; EC 2.7.1.199]
* HR38_13135: PTS N-acetyl glucosamine transporter subunits IIABC [K02804; EC 2.7.1.193]
* HR38_20220: bifunctional PTS system maltose and glucose-specific transporter subunits IICB [K02791; EC 2.7.1.199, 2.7.1.208]
* HR38_12115: PTS system sucrose-specific transporter subuits IIBC [K02810; EC 2.7.1.211]
* HR38_23795: PTS beta-glucoside transporter subunit IIABC [K02757; EC 2.7.1.-]
* HR38_12080: PTS sugar transporter subunit IIBC [K02757; EC 2.7.1.-]
* HR38_26750: PTS system cellobiose/arbutin/salicin-specific transporter subunits IIBC [K02753; EC 2.7.1.-]
* HR38_04585: PTS glucose transporter subunit IIBC [K02750; EC 2.7.1.208, 2.7.1.-]
* HR38_04985: PTS system alpha-glucoside-specific transporter subunit IICB [K02750; EC 2.7.1.208, 2.7.1.-]
* HR38_22865: PTS glucose transporter subunit IIBC [K02750; EC 2.7.1.208, 2.7.1.-]
* HR38_07975: PTS system trehalose(maltose)-specific transporter subunits IIBC [K02819; EC 2.7.1.201]
* murP (HR38_04780): PTS system N-acetylmuramic acid transporter subunits IIBC [K11192; EC 2.7.1.192]
* HR38_21650: PTS sugar transporter subunit IIA [K02798; EC 2.7.1.197]
* HR38_22925: PTS sugar transporter subunit IIA [K02798; EC 2.7.1.197]
* HR38_04250: PTS system mannitol-specific transporter subunit IICBA [K02800; EC 2.7.1.197]
* HR38_06575: PTS lactose transporter subunit IIA [K02759; EC 2.7.1.196, 2.7.1.205]
* HR38_16495: PTS system N,N'-diacetylchitobiose-specific transporter subunit IIA [K02759; EC 2.7.1.196, 2.7.1.205]
* HR38_04835: molecular chaperone TorD [K02759; EC 2.7.1.196, 2.7.1.205]
* HR38_26870: molecular chaperone TorD [K02759; EC 2.7.1.196, 2.7.1.205]
* HR38_07955: PTS cellobiose transporter subunit IIB [K02760; EC 2.7.1.196, 2.7.1.205]
* HR38_06580: hypothetical protein [K02760; EC 2.7.1.196, 2.7.1.205]
* HR38_16485: PTS system N,N'-diacetylchitobiose-specific transporter subunit IIB [K02760; EC 2.7.1.196, 2.7.1.205]
* HR38_04825: PTS lactose transporter subunit IIB [K02760; EC 2.7.1.196, 2.7.1.205]
* HR38_17340: PTS cellobiose transporter subunit IIB [K02760; EC 2.7.1.196, 2.7.1.205]
* HR38_26860: PTS lactose transporter subunit IIB [K02760; EC 2.7.1.196, 2.7.1.205]
* HR38_07965: oligo-beta-mannoside permease IIC protein [K02761]
* HR38_16490: PTS system N,N'-diacetylchitobiose-specific transporter subunit IIC [K02761]
* HR38_19350: PTS lactose transporter subunit IIC [K02761]
* HR38_00135: PTS lactose transporter subunit IIC [K02761]
* HR38_26855: cytochrome C biogenesis protein CcmF [K02761]
* HR38_26865: cytochrome C biogenesis protein CcmF [K02761]
* HR38_08960: cytochrome C biogenesis protein CcmF [K02761]
* HR38_05500: PTS fructose transporter subunit IIA [K02793; EC 2.7.1.191]
* HR38_21955: PTS mannose transporter subunit IIAB [K02794; EC 2.7.1.191]
* HR38_14860: PTS sugar transporter subunit IIC [K02794; EC 2.7.1.191]
* HR38_21960: PTS mannose transporter subunit IIC [K02795]
* HR38_14870: PTS sorbose transporter subunit IIC [K02795]
* HR38_21965: PTS mannose transporter subunit IID [K02796]
* HR38_14865: PTS fructose transporter subunit IID [K02796]
* HR38_08865: PTS sugar transporter [K19506; EC 2.7.1.-]
* HR38_08870: PTS sugar transporter [K19507; EC 2.7.1.-]
* HR38_08875: PTS sugar transporter [K19508]
* HR38_05485: PTS sugar transporter [K19508]
* HR38_08880: PTS mannose transporter subunit IID [K19509]
* HR38_12285: PTS friuctose transporter subunit IIB [K11195; EC 2.7.1.202]
* HR38_12290: PTS mannose transporter subunit IIC [K11196]
* HR38_12295: PTS mannose transporter subunit IID [K02771]
* HR38_06790: PTS sorbose transporter subunit IIA [K02812; EC 2.7.1.206]
* HR38_06785: PTS friuctose transporter subunit IIB [K02813; EC 2.7.1.206]
* HR38_06780: PTS mannose transporter subunit IIC [K02814]
* HR38_06775: PTS mannose transporter subunit IID [K02815]
* HR38_02070: PTS N-acetylgalactosamine transporter subunit IIA [K02744; EC 2.7.1.-]
* HR38_02055: PTS system N-acetylgalactosamine-specific transporter subunit IIB [K02745; EC 2.7.1.-]
* HR38_02060: PTS system N-acetylgalactosamine-specific transporter subunit IIC [K02746]
* HR38_02065: PTS system N-acetylgalactosamine-specific transporter subunit IID [K02747]
* HR38_00785: PTS fructose transporter subunit IIA [K17464; EC 2.7.1.203]
* HR38_00790: PTS sugar transporter [K17465; EC 2.7.1.203]
* HR38_00795: PTS sorbose transporter subunit IIC [K17466]
* HR38_00800: PTS fructose transporter subunit IID [K17467]
* HR38_26690: PTS system glucitol/sorbitol-specific transporter subunit IIA [K02781; EC 2.7.1.198]
* srlE (HR38_26685): PTS system glucitol/sorbitol-specific transporter subunit IIB [K02782; EC 2.7.1.198]
* srlA (HR38_26680): PTS system glucitol/sorbitol-specific transporter subunit IIC [K02783]
* HR38_29690: phosphoenolpyruvate-dependent sugar PTS family porter, EIIA 2 component [K02773; EC 2.7.1.200]
* HR38_29685: PTS galactitol transporter subunit IIB [K02774; EC 2.7.1.200]
* HR38_29680: PTS galactitol transporter subunit IIC [K02775]
* gatC (HR38_19305): PTS system galactitol-specific transporter subunit IIC [K02775]
* HR38_24595: PTS ascorbate transporter subunit IIA [K02821; EC 2.7.1.194]
* HR38_07645: PTS ascorbate-specific transporter subunit IIA [K02821; EC 2.7.1.194]
* HR38_05535: PTS fructose transporter subunit IIA [K02821; EC 2.7.1.194]
* HR38_14460: PTS sugar transporter subunit IIA [K02821; EC 2.7.1.194]
* HR38_19140: PTS sugar transporter subunit IIA [K02821; EC 2.7.1.194]
* HR38_24590: PTS mannitol transporter subunit IIB [K02822; EC 2.7.1.194]
* HR38_07640: PTS system L-ascorbate-specific transporter subunit IIB [K02822; EC 2.7.1.194]
* HR38_05515: PTS lactose transporter subunit IIB [K02822; EC 2.7.1.194]
* HR38_14480: PTS ascorbate transporter subunit IIB [K02822; EC 2.7.1.194]
* HR38_19135: PTS ascorbate transporter subunit IIB [K02822; EC 2.7.1.194]
* HR38_24585: PTS ascorbate transporter subunit IIC [K03475]
* HR38_07635: PTS ascorbate transporter subunit IIC [K03475]
* HR38_05520: PTS ascorbate transporter subunit IIC [K03475]
* HR38_14475: PTS beta-glucoside transporter subunit IIBC [K03475]
* HR38_19130: PTS ascorbate transporter subunit IIC [K03475]
* HR38_23955: bifunctional PTS system fructose-specific transporter subunit IIA/HPr protein [K11183; EC 2.7.1.202]
* HR38_04620: PTS fructose transporter subunit IIC [K02770; EC 2.7.1.202]
* HR38_23945: PTS system fructose-specific transporter subunits IIBC [K02770; EC 2.7.1.202]
* HR38_04625: PTS fructose transporter subunit IIB [K02769; EC 2.7.1.202]
* HR38_04630: FrvA [K02768; EC 2.7.1.202]
* fruK (HR38_23950): 1-phosphofructokinase [K00882; EC 2.7.1.56]
* HR38_00075: phosphoenolpyruvate-protein phosphotransferase [K08484; EC 2.7.3.9]
* HR38_02390: phosphohistidinoprotein-hexose phosphotransferase [K08485]
* HR38_02380: PTS system nitrogen regulatory protein IIA(Ntr) [K02806; EC 2.7.1.-]
